Pathway: Fatty acid metabolism - Bacillus sp. E25
KEGG pathway baez01212
Organism: Bacillus sp. E25 (Prokaryotes > Bacteria > Bacilli > Bacillus)
Derived from the reference map by orthology, which does not show that the pathway is active here.
Class: Pathway map

Fatty acid biosynthesis, elongation (module M00083, complete in this genome):
(1) Acetyl-[acyl-carrier protein] + Malonyl-[acyl-carrier protein] => Acetoacetyl-[acp]. Acetyl-[acyl-carrier protein] + Malonyl-[acyl-carrier protein] <=> Acetoacetyl-[acp] + CO2 + Acyl-carrier protein (R04355, EC 2.3.1.179). Catalysed by 3-oxoacyl-[acyl-carrier-protein] synthase II: fabF (DPQ26_06360), DPQ26_18440.
(2) Acetoacetyl-[acp] => (3R)-3-Hydroxybutanoyl-[acyl-carrier protein]. (3R)-3-Hydroxybutanoyl-[acyl-carrier protein] + NADP+ <=> Acetoacetyl-[acp] + NADPH + H+ (R04533, EC 1.1.1.100). Catalysed by 3-oxoacyl-[acyl-carrier protein] reductase: DPQ26_09340, DPQ26_12280, fabG (DPQ26_18470), DPQ26_19490, fabG (DPQ26_20600), DPQ26_21815, fabG (DPQ26_22140), DPQ26_26005.
(3) (3R)-3-Hydroxybutanoyl-[acyl-carrier protein] => But-2-enoyl-[acyl-carrier protein]. (3R)-3-Hydroxybutanoyl-[acyl-carrier protein] <=> But-2-enoyl-[acyl-carrier protein] + H2O (R04428, EC 4.2.1.59). Catalysed by 3-hydroxyacyl-[acyl-carrier-protein] dehydratase: DPQ26_15915, fabZ (DPQ26_18460), DPQ26_29360.
(4) But-2-enoyl-[acyl-carrier protein] => Butyryl-[acp]. Butyryl-[acp] + NAD+ <=> But-2-enoyl-[acyl-carrier protein] + NADH + H+ (R04429, EC 1.3.1.9). Catalysed by enoyl-[acyl-carrier protein] reductase I: fabI (DPQ26_06590). Alternatively: Butyryl-[acp] + NADP+ <=> But-2-enoyl-[acyl-carrier protein] + NADPH + H+ (R04430, EC 1.3.1.10). Catalysed by enoyl-[acyl-carrier protein] reductase I: fabI.
(5) Butyryl-[acp] + Malonyl-[acyl-carrier protein] => 3-Oxohexanoyl-[acp]. Butyryl-[acp] + Malonyl-[acyl-carrier protein] <=> 3-Oxohexanoyl-[acp] + CO2 + Acyl-carrier protein (R04952, EC 2.3.1.179). Catalysed by 3-oxoacyl-[acyl-carrier-protein] synthase II: fabF, DPQ26_18440.
(6) 3-Oxohexanoyl-[acp] => (3R)-3-Hydroxyhexanoyl-[acyl-carrier protein]. (3R)-3-Hydroxyhexanoyl-[acyl-carrier protein] + NADP+ <=> 3-Oxohexanoyl-[acp] + NADPH + H+ (R04953, EC 1.1.1.100). Catalysed by 3-oxoacyl-[acyl-carrier protein] reductase: DPQ26_09340, DPQ26_12280, fabG, DPQ26_19490, DPQ26_21815, DPQ26_26005.
(7) (3R)-3-Hydroxyhexanoyl-[acyl-carrier protein] => trans-Hex-2-enoyl-[acp]. (3R)-3-Hydroxyhexanoyl-[acyl-carrier protein] <=> trans-Hex-2-enoyl-[acp] + H2O (R04954, EC 4.2.1.59). Catalysed by 3-hydroxyacyl-[acyl-carrier-protein] dehydratase: DPQ26_15915, fabZ, DPQ26_29360.
(8) trans-Hex-2-enoyl-[acp] => Hexanoyl-[acp]. Hexanoyl-[acp] + NAD+ <=> trans-Hex-2-enoyl-[acp] + NADH + H+ (R04955, EC 1.3.1.9). Catalysed by enoyl-[acyl-carrier protein] reductase I: fabI. Alternatively: Hexanoyl-[acp] + NADP+ <=> trans-Hex-2-enoyl-[acp] + NADPH + H+ (R04956, EC 1.3.1.10). Catalysed by enoyl-[acyl-carrier protein] reductase I: fabI.
(9) Hexanoyl-[acp] + Malonyl-[acyl-carrier protein] => 3-Oxooctanoyl-[acp]. Hexanoyl-[acp] + Malonyl-[acyl-carrier protein] <=> 3-Oxooctanoyl-[acp] + CO2 + Acyl-carrier protein (R04957, EC 2.3.1.179). Catalysed by 3-oxoacyl-[acyl-carrier-protein] synthase II: fabF, DPQ26_18440.
(10) 3-Oxooctanoyl-[acp] => (3R)-3-Hydroxyoctanoyl-[acyl-carrier protein]. (3R)-3-Hydroxyoctanoyl-[acyl-carrier protein] + NADP+ <=> 3-Oxooctanoyl-[acp] + NADPH + H+ (R04536, EC 1.1.1.100). Catalysed by 3-oxoacyl-[acyl-carrier protein] reductase: DPQ26_09340, DPQ26_12280, fabG, DPQ26_19490, DPQ26_21815, DPQ26_26005.
(11) (3R)-3-Hydroxyoctanoyl-[acyl-carrier protein] => trans-Oct-2-enoyl-[acp]. (3R)-3-Hydroxyoctanoyl-[acyl-carrier protein] <=> trans-Oct-2-enoyl-[acp] + H2O (R04537, EC 4.2.1.59). Catalysed by 3-hydroxyacyl-[acyl-carrier-protein] dehydratase: DPQ26_15915, fabZ, DPQ26_29360.
(12) trans-Oct-2-enoyl-[acp] => Octanoyl-[acp]. Octanoyl-[acp] + NAD+ <=> trans-Oct-2-enoyl-[acp] + NADH + H+ (R04958, EC 1.3.1.9). Catalysed by enoyl-[acyl-carrier protein] reductase I: fabI. Alternatively: Octanoyl-[acp] + NADP+ <=> trans-Oct-2-enoyl-[acp] + NADPH + H+ (R04959, EC 1.3.1.10). Catalysed by enoyl-[acyl-carrier protein] reductase I: fabI.
(13) Octanoyl-[acp] + Malonyl-[acyl-carrier protein] => 3-Oxodecanoyl-[acp]. Octanoyl-[acp] + Malonyl-[acyl-carrier protein] <=> 3-Oxodecanoyl-[acp] + CO2 + Acyl-carrier protein (R04960, EC 2.3.1.179). Catalysed by 3-oxoacyl-[acyl-carrier-protein] synthase II: fabF, DPQ26_18440.
(14) 3-Oxodecanoyl-[acp] => (3R)-3-Hydroxydecanoyl-[acyl-carrier protein]. (3R)-3-Hydroxydecanoyl-[acyl-carrier protein] + NADP+ <=> 3-Oxodecanoyl-[acp] + NADPH (R04534, EC 1.1.1.100). Catalysed by 3-oxoacyl-[acyl-carrier protein] reductase: DPQ26_09340, DPQ26_12280, fabG, DPQ26_19490, DPQ26_21815, DPQ26_26005.
(15) (3R)-3-Hydroxydecanoyl-[acyl-carrier protein] => trans-Dec-2-enoyl-[acp]. (3R)-3-Hydroxydecanoyl-[acyl-carrier protein] <=> trans-Dec-2-enoyl-[acp] + H2O (R04535, EC 4.2.1.59). Catalysed by 3-hydroxyacyl-[acyl-carrier-protein] dehydratase: DPQ26_15915, fabZ, DPQ26_29360.
(16) trans-Dec-2-enoyl-[acp] => Decanoyl-[acp]. Decanoyl-[acp] + NAD+ <=> trans-Dec-2-enoyl-[acp] + NADH + H+ (R04961, EC 1.3.1.9). Catalysed by enoyl-[acyl-carrier protein] reductase I: fabI. Alternatively: Decanoyl-[acp] + NADP+ <=> trans-Dec-2-enoyl-[acp] + NADPH + H+ (R04962, EC 1.3.1.10). Catalysed by enoyl-[acyl-carrier protein] reductase I: fabI.
(17) Decanoyl-[acp] + Malonyl-[acyl-carrier protein] => 3-Oxododecanoyl-[acp]. Decanoyl-[acp] + Malonyl-[acyl-carrier protein] <=> 3-Oxododecanoyl-[acp] + CO2 + Acyl-carrier protein (R04963, EC 2.3.1.179). Catalysed by 3-oxoacyl-[acyl-carrier-protein] synthase II: fabF, DPQ26_18440.
(18) 3-Oxododecanoyl-[acp] => (3R)-3-Hydroxydodecanoyl-[acyl-carrier protein]. (3R)-3-Hydroxydodecanoyl-[acyl-carrier protein] + NADP+ <=> 3-Oxododecanoyl-[acp] + NADPH + H+ (R04964, EC 1.1.1.100). Catalysed by 3-oxoacyl-[acyl-carrier protein] reductase: DPQ26_09340, DPQ26_12280, fabG, DPQ26_19490, DPQ26_21815, DPQ26_26005.
(19) (3R)-3-Hydroxydodecanoyl-[acyl-carrier protein] => trans-Dodec-2-enoyl-[acp]. (3R)-3-Hydroxydodecanoyl-[acyl-carrier protein] <=> trans-Dodec-2-enoyl-[acp] + H2O (R04965, EC 4.2.1.59). Catalysed by 3-hydroxyacyl-[acyl-carrier-protein] dehydratase: DPQ26_15915, fabZ, DPQ26_29360.
(20) trans-Dodec-2-enoyl-[acp] => Dodecanoyl-[acyl-carrier protein]. Dodecanoyl-[acyl-carrier protein] + NAD+ <=> trans-Dodec-2-enoyl-[acp] + NADH + H+ (R04724, EC 1.3.1.9). Catalysed by enoyl-[acyl-carrier protein] reductase I: fabI. Alternatively: Dodecanoyl-[acyl-carrier protein] + NADP+ <=> trans-Dodec-2-enoyl-[acp] + NADPH + H+ (R04725, EC 1.3.1.10). Catalysed by enoyl-[acyl-carrier protein] reductase I: fabI.
(21) Dodecanoyl-[acyl-carrier protein] + Malonyl-[acyl-carrier protein] => 3-Oxotetradecanoyl-[acp]. Dodecanoyl-[acyl-carrier protein] + Malonyl-[acyl-carrier protein] <=> 3-Oxotetradecanoyl-[acp] + CO2 + Acyl-carrier protein (R04726, EC 2.3.1.179). Catalysed by 3-oxoacyl-[acyl-carrier-protein] synthase II: fabF, DPQ26_18440.
(22) 3-Oxotetradecanoyl-[acp] => (3R)-3-Hydroxytetradecanoyl-[acyl-carrier protein]. (3R)-3-Hydroxytetradecanoyl-[acyl-carrier protein] + NADP+ <=> 3-Oxotetradecanoyl-[acp] + NADPH + H+ (R04566, EC 1.1.1.100). Catalysed by 3-oxoacyl-[acyl-carrier protein] reductase: DPQ26_09340, DPQ26_12280, fabG, DPQ26_19490, DPQ26_21815, DPQ26_26005.
(23) (3R)-3-Hydroxytetradecanoyl-[acyl-carrier protein] => trans-Tetradec-2-enoyl-[acp]. (3R)-3-Hydroxytetradecanoyl-[acyl-carrier protein] <=> trans-Tetradec-2-enoyl-[acp] + H2O (R04568, EC 4.2.1.59). Catalysed by 3-hydroxyacyl-[acyl-carrier-protein] dehydratase: DPQ26_15915, fabZ, DPQ26_29360.
(24) trans-Tetradec-2-enoyl-[acp] => Tetradecanoyl-[acp]. Tetradecanoyl-[acp] + NAD+ <=> trans-Tetradec-2-enoyl-[acp] + NADH + H+ (R04966, EC 1.3.1.9). Catalysed by enoyl-[acyl-carrier protein] reductase I: fabI. Alternatively: Tetradecanoyl-[acp] + NADP+ <=> trans-Tetradec-2-enoyl-[acp] + NADPH + H+ (R04967, EC 1.3.1.10). Catalysed by enoyl-[acyl-carrier protein] reductase I: fabI.
(25) Tetradecanoyl-[acp] + Malonyl-[acyl-carrier protein] => 3-Oxohexadecanoyl-[acp]. Tetradecanoyl-[acp] + Malonyl-[acyl-carrier protein] <=> 3-Oxohexadecanoyl-[acp] + CO2 + Acyl-carrier protein (R04968, EC 2.3.1.179). Catalysed by 3-oxoacyl-[acyl-carrier-protein] synthase II: fabF, DPQ26_18440.
(26) 3-Oxohexadecanoyl-[acp] => (3R)-3-Hydroxypalmitoyl-[acyl-carrier protein]. (3R)-3-Hydroxypalmitoyl-[acyl-carrier protein] + NADP+ <=> 3-Oxohexadecanoyl-[acp] + NADPH + H+ (R04543, EC 1.1.1.100). Catalysed by 3-oxoacyl-[acyl-carrier protein] reductase: DPQ26_09340, DPQ26_12280, fabG, DPQ26_19490, DPQ26_21815, DPQ26_26005.
(27) (3R)-3-Hydroxypalmitoyl-[acyl-carrier protein] => trans-Hexadec-2-enoyl-[acp]. (3R)-3-Hydroxypalmitoyl-[acyl-carrier protein] <=> trans-Hexadec-2-enoyl-[acp] + H2O (R04544, EC 4.2.1.59). Catalysed by 3-hydroxyacyl-[acyl-carrier-protein] dehydratase: DPQ26_15915, fabZ, DPQ26_29360.
(28) trans-Hexadec-2-enoyl-[acp] => Hexadecanoyl-[acp]. Hexadecanoyl-[acp] + NAD+ <=> trans-Hexadec-2-enoyl-[acp] + NADH + H+ (R04969, EC 1.3.1.9). Catalysed by enoyl-[acyl-carrier protein] reductase I: fabI. Alternatively: Hexadecanoyl-[acp] + NADP+ <=> trans-Hexadec-2-enoyl-[acp] + NADPH + H+ (R04970, EC 1.3.1.10). Catalysed by enoyl-[acyl-carrier protein] reductase I: fabI.

Fatty acid biosynthesis, initiation (module M00082, complete in this genome):
(1) Acetyl-CoA => Malonyl-CoA. ATP + Acetyl-CoA + HCO3- <=> ADP + Orthophosphate + Malonyl-CoA (R00742, EC 6.4.1.2). Catalysed by acetyl-CoA carboxylase, biotin carboxylase subunit: DPQ26_13965, accC (DPQ26_23855); acetyl-CoA carboxylase carboxyl transferase subunit alpha: DPQ26_17405, accA (DPQ26_25875); acetyl-CoA carboxylase carboxyl transferase subunit beta: DPQ26_25880; acetyl-CoA carboxylase biotin carboxyl carrier protein: DPQ26_13970, accB (DPQ26_23860).
(2) Malonyl-CoA => Malonyl-[acyl-carrier protein]. Malonyl-CoA + Acyl-carrier protein <=> CoA + Malonyl-[acyl-carrier protein] (R01626, EC 2.3.1.39). Catalysed by [acyl-carrier-protein] S-malonyltransferase: fabD (DPQ26_09625), DPQ26_18475, fabD (DPQ26_22145).
(3) From the substrate of step 1: Acetyl-CoA => Acetyl-[acyl-carrier protein]. Reaction R01624. No gene is listed for this step.
(4) Acetyl-[acyl-carrier protein] + Malonyl-[acyl-carrier protein] => Acetoacetyl-[acp]. Reaction R04355 (fabF, DPQ26_18440), as in step 1 of module M00083.
Alternative to steps 3-4: Acetyl-CoA + Malonyl-[acyl-carrier protein] => Acetoacetyl-[acp]. Acetyl-CoA + Malonyl-[acyl-carrier protein] <=> Acetoacetyl-[acp] + CoA + CO2 (R10707, EC 2.3.1.180). Catalysed by 3-oxoacyl-[acyl-carrier-protein] synthase III: DPQ26_06355, DPQ26_09265.

beta-Oxidation (module M00087, partly present):
(1) Palmitoyl-CoA => trans-Hexadec-2-enoyl-CoA. Reaction R01279. No gene is listed for this step.
(2) trans-Hexadec-2-enoyl-CoA <=> (S)-3-Hydroxyhexadecanoyl-CoA. (S)-3-Hydroxyhexadecanoyl-CoA <=> trans-Hexadec-2-enoyl-CoA + H2O (R04738, EC 4.2.1.17). Catalysed by enoyl-CoA hydratase: DPQ26_25500.
(3) (S)-3-Hydroxyhexadecanoyl-CoA <=> 3-Oxopalmitoyl-CoA. (S)-3-Hydroxyhexadecanoyl-CoA + NAD+ <=> 3-Oxopalmitoyl-CoA + NADH + H+ (R04737, EC 1.1.1.35). Catalysed by 3-hydroxyacyl-CoA dehydrogenase: DPQ26_28015.
(4) 3-Oxopalmitoyl-CoA <=> Tetradecanoyl-CoA + Acetyl-CoA. Tetradecanoyl-CoA + Acetyl-CoA <=> CoA + 3-Oxopalmitoyl-CoA (R03991, EC 2.3.1.16). Catalysed by acetyl-CoA acyltransferase: DPQ26_28010.
(5) Tetradecanoyl-CoA => trans-Tetradec-2-enoyl-CoA. Reaction R03990. No gene is listed for this step.
(6) trans-Tetradec-2-enoyl-CoA <=> (S)-3-Hydroxytetradecanoyl-CoA. (S)-3-Hydroxytetradecanoyl-CoA <=> trans-Tetradec-2-enoyl-CoA + H2O (R04740, EC 4.2.1.17). Catalysed by enoyl-CoA hydratase: DPQ26_25500.
(7) (S)-3-Hydroxytetradecanoyl-CoA <=> 3-Oxotetradecanoyl-CoA. (S)-3-Hydroxytetradecanoyl-CoA + NAD+ <=> 3-Oxotetradecanoyl-CoA + NADH (R04739, EC 1.1.1.35). Catalysed by 3-hydroxyacyl-CoA dehydrogenase: DPQ26_28015.
(8) 3-Oxotetradecanoyl-CoA <=> Lauroyl-CoA + Acetyl-CoA. Lauroyl-CoA + Acetyl-CoA <=> CoA + 3-Oxotetradecanoyl-CoA (R03858, EC 2.3.1.16). Catalysed by acetyl-CoA acyltransferase: DPQ26_28010.
(9) Lauroyl-CoA => 2-trans-Dodecenoyl-CoA. Reaction R03857. No gene is listed for this step.
(10) 2-trans-Dodecenoyl-CoA <=> (S)-3-Hydroxydodecanoyl-CoA. (S)-3-Hydroxydodecanoyl-CoA <=> 2-trans-Dodecenoyl-CoA + H2O (R04170, EC 4.2.1.17). Catalysed by enoyl-CoA hydratase: DPQ26_25500.
(11) (S)-3-Hydroxydodecanoyl-CoA <=> 3-Oxododecanoyl-CoA. (S)-3-Hydroxydodecanoyl-CoA + NAD+ <=> 3-Oxododecanoyl-CoA + NADH + H+ (R04741, EC 1.1.1.35). Catalysed by 3-hydroxyacyl-CoA dehydrogenase: DPQ26_28015.
(12) 3-Oxododecanoyl-CoA <=> Decanoyl-CoA + Acetyl-CoA. Decanoyl-CoA + Acetyl-CoA <=> CoA + 3-Oxododecanoyl-CoA (R04742, EC 2.3.1.16). Catalysed by acetyl-CoA acyltransferase: DPQ26_28010.
(13) Decanoyl-CoA => trans-Dec-2-enoyl-CoA. Reaction R04754. No gene is listed for this step.
(14) trans-Dec-2-enoyl-CoA <=> (S)-Hydroxydecanoyl-CoA. (S)-Hydroxydecanoyl-CoA <=> trans-Dec-2-enoyl-CoA + H2O (R04744, EC 4.2.1.17). Catalysed by enoyl-CoA hydratase: DPQ26_25500.
(15) (S)-Hydroxydecanoyl-CoA <=> 3-Oxodecanoyl-CoA. (S)-Hydroxydecanoyl-CoA + NAD+ <=> 3-Oxodecanoyl-CoA + NADH + H+ (R04743, EC 1.1.1.35). Catalysed by 3-hydroxyacyl-CoA dehydrogenase: DPQ26_28015.
(16) 3-Oxodecanoyl-CoA <=> Octanoyl-CoA + Acetyl-CoA. Octanoyl-CoA + Acetyl-CoA <=> CoA + 3-Oxodecanoyl-CoA (R03778, EC 2.3.1.16). Catalysed by acetyl-CoA acyltransferase: DPQ26_28010.
(17) Octanoyl-CoA => trans-Oct-2-enoyl-CoA. Reaction R03777. No gene is listed for this step.
(18) trans-Oct-2-enoyl-CoA <=> (S)-3-Hydroxyoctanoyl-CoA. (S)-3-Hydroxyoctanoyl-CoA <=> trans-Oct-2-enoyl-CoA + H2O (R04746, EC 4.2.1.17). Catalysed by enoyl-CoA hydratase: DPQ26_25500.
(19) (S)-3-Hydroxyoctanoyl-CoA <=> 3-Oxooctanoyl-CoA. (S)-3-Hydroxyoctanoyl-CoA + NAD+ <=> 3-Oxooctanoyl-CoA + NADH + H+ (R04745, EC 1.1.1.35). Catalysed by 3-hydroxyacyl-CoA dehydrogenase: DPQ26_28015.
(20) 3-Oxooctanoyl-CoA <=> Hexanoyl-CoA + Acetyl-CoA. Hexanoyl-CoA + Acetyl-CoA <=> CoA + 3-Oxooctanoyl-CoA (R04747, EC 2.3.1.16). Catalysed by acetyl-CoA acyltransferase: DPQ26_28010.
(21) Hexanoyl-CoA => trans-Hex-2-enoyl-CoA. Hexanoyl-CoA + FAD <=> trans-Hex-2-enoyl-CoA + FADH2 (R04751, EC 1.3.8.1). Catalysed by butyryl-CoA dehydrogenase: DPQ26_29685.
(22) trans-Hex-2-enoyl-CoA <=> (S)-Hydroxyhexanoyl-CoA. Reaction R04749. No gene is listed for this step.
(23) (S)-Hydroxyhexanoyl-CoA <=> 3-Oxohexanoyl-CoA. (S)-Hydroxyhexanoyl-CoA + NAD+ <=> 3-Oxohexanoyl-CoA + NADH + H+ (R04748, EC 1.1.1.35). Catalysed by 3-hydroxyacyl-CoA dehydrogenase: DPQ26_28015.
(24) 3-Oxohexanoyl-CoA <=> Butanoyl-CoA + Acetyl-CoA. Acetyl-CoA + Butanoyl-CoA <=> CoA + 3-Oxohexanoyl-CoA (R01177, EC 2.3.1.16, 2.3.1.9). Catalysed by acetyl-CoA C-acetyltransferase: DPQ26_20955, DPQ26_23020, DPQ26_29700; acetyl-CoA acyltransferase: DPQ26_28010.
(25) Butanoyl-CoA <=> Crotonoyl-CoA. Butanoyl-CoA + FAD <=> FADH2 + Crotonoyl-CoA (R01175, EC 1.3.8.1). Catalysed by butyryl-CoA dehydrogenase: DPQ26_29685.
(26) Crotonoyl-CoA <=> (S)-3-Hydroxybutanoyl-CoA. (S)-3-Hydroxybutanoyl-CoA <=> Crotonoyl-CoA + H2O (R03026, EC 4.2.1.17). Catalysed by enoyl-CoA hydratase: DPQ26_25500.
(27) (S)-3-Hydroxybutanoyl-CoA <=> Acetoacetyl-CoA. (S)-3-Hydroxybutanoyl-CoA + NAD+ <=> Acetoacetyl-CoA + NADH + H+ (R01975, EC 1.1.1.35). Catalysed by 3-hydroxyacyl-CoA dehydrogenase: DPQ26_28015.
(28) Acetoacetyl-CoA <=> Acetyl-CoA. 2 Acetyl-CoA <=> CoA + Acetoacetyl-CoA (R00238, EC 2.3.1.16, 2.3.1.9). Catalysed by acetyl-CoA C-acetyltransferase: DPQ26_20955, DPQ26_23020, DPQ26_29700; acetyl-CoA acyltransferase: DPQ26_28010.

Further reactions:
Hexadecanoic acid => Palmitoyl-CoA. ATP + Hexadecanoic acid + CoA <=> AMP + Palmitoyl-CoA + Diphosphate (R01280, EC 6.2.1.3). Catalysed by long-chain-fatty-acid---CoA ligase: DPQ26_05885, DPQ26_25510.
Hexadecanoyl-[acp] => 3-Oxostearoyl-[acp]. Hexadecanoyl-[acp] + Malonyl-[acyl-carrier protein] <=> 3-Oxostearoyl-[acp] + Acyl-carrier protein + CO2 (R07762, EC 2.3.1.179). Catalysed by 3-oxoacyl-[acyl-carrier-protein] synthase II: fabF, DPQ26_18440.
3-Oxostearoyl-[acp] => (3R)-3-Hydroxyoctadecanoyl-[acyl-carrier protein]. 3-Oxostearoyl-[acp] + NADPH + H+ <=> (3R)-3-Hydroxyoctadecanoyl-[acyl-carrier protein] + NADP+ (R07763, EC 1.1.1.100). Catalysed by 3-oxoacyl-[acyl-carrier protein] reductase: DPQ26_09340, DPQ26_12280, fabG, DPQ26_19490, DPQ26_21815, DPQ26_26005.
(3R)-3-Hydroxyoctadecanoyl-[acyl-carrier protein] => (2E)-Octadecenoyl-[acp]. (3R)-3-Hydroxyoctadecanoyl-[acyl-carrier protein] <=> (2E)-Octadecenoyl-[acp] + H2O (R07764, EC 2.3.1.-, 4.2.1.-). Catalysed by 3-hydroxyacyl-[acyl-carrier-protein] dehydratase: DPQ26_15915, fabZ, DPQ26_29360.
(2E)-Octadecenoyl-[acp] => Octadecanoyl-[acyl-carrier protein]. (2E)-Octadecenoyl-[acp] + NADH + H+ <=> Octadecanoyl-[acyl-carrier protein] + NAD+ (R07765, EC 1.3.1.9). Catalysed by enoyl-[acyl-carrier protein] reductase I: fabI.
Links Octadecanoyl-[acyl-carrier protein] and Oleoyl-[acyl-carrier protein]. Octadecanoyl-[acyl-carrier protein] + 2 Reduced ferredoxin + Oxygen + 2 H+ <=> Oleoyl-[acyl-carrier protein] + 2 Oxidized ferredoxin + 2 H2O (R03370, EC 1.14.19.2). Catalysed by acyl-[acyl-carrier protein] desaturase: DPQ26_13830, DPQ26_16745.

Modules complete in this genome:
beta-Oxidation, acyl-CoA synthesis (M00086)
Fatty acid biosynthesis, initiation (M00082)
Fatty acid biosynthesis, elongation (M00083)
